Pathway: Fatty acid metabolism - Vreelandella sp. SM1641
KEGG pathway vrs01212
Organism: Vreelandella sp. SM1641 (Prokaryotes > Bacteria > other Gammaproteobacteria > Vreelandella)
Derived from the reference map by orthology, which does not show that the pathway is active here.
Class: Pathway map

## Fatty acid biosynthesis, elongation (module M00083, complete in this genome)
1. Acetyl-[acyl-carrier protein] + Malonyl-[acyl-carrier protein] => Acetoacetyl-[acp]. Acetyl-[acyl-carrier protein] + Malonyl-[acyl-carrier protein] <=> Acetoacetyl-[acp] + CO2 + Acyl-carrier protein (R04355, EC 2.3.1.179, 2.3.1.41). Catalysed by 3-oxoacyl-[acyl-carrier-protein] synthase I: fabB (V8F66_00535); 3-oxoacyl-[acyl-carrier-protein] synthase II: fabF (V8F66_08625).
2. Acetoacetyl-[acp] => (3R)-3-Hydroxybutanoyl-[acyl-carrier protein]. (3R)-3-Hydroxybutanoyl-[acyl-carrier protein] + NADP+ <=> Acetoacetyl-[acp] + NADPH + H+ (R04533, EC 1.1.1.100). Catalysed by 3-oxoacyl-[acyl-carrier protein] reductase: V8F66_04040, V8F66_06365, fabG (V8F66_08615), V8F66_09785, V8F66_10420, V8F66_17885, V8F66_20935, V8F66_22410.
3. (3R)-3-Hydroxybutanoyl-[acyl-carrier protein] => But-2-enoyl-[acyl-carrier protein]. (3R)-3-Hydroxybutanoyl-[acyl-carrier protein] <=> But-2-enoyl-[acyl-carrier protein] + H2O (R04428, EC 4.2.1.59). Catalysed by 3-hydroxyacyl-[acyl-carrier protein] dehydratase / trans-2-decenoyl-[acyl-carrier protein] isomerase: fabA (V8F66_00540); 3-hydroxyacyl-[acyl-carrier-protein] dehydratase: fabZ (V8F66_02510).
4. But-2-enoyl-[acyl-carrier protein] => Butyryl-[acp]. Butyryl-[acp] + NAD+ <=> But-2-enoyl-[acyl-carrier protein] + NADH + H+ (R04429, EC 1.3.1.9). Catalysed by enoyl-[acyl-carrier protein] reductase I: fabI (V8F66_22395); enoyl-[acyl-carrier protein] reductase / trans-2-enoyl-CoA reductase (NAD+): fabV (V8F66_14825). Alternatively: Butyryl-[acp] + NADP+ <=> But-2-enoyl-[acyl-carrier protein] + NADPH + H+ (R04430, EC 1.3.1.10). Catalysed by enoyl-[acyl-carrier protein] reductase I: fabI.
5. Butyryl-[acp] + Malonyl-[acyl-carrier protein] => 3-Oxohexanoyl-[acp]. Butyryl-[acp] + Malonyl-[acyl-carrier protein] <=> 3-Oxohexanoyl-[acp] + CO2 + Acyl-carrier protein (R04952, EC 2.3.1.179, 2.3.1.41). Catalysed by 3-oxoacyl-[acyl-carrier-protein] synthase I: fabB; 3-oxoacyl-[acyl-carrier-protein] synthase II: fabF.
6. 3-Oxohexanoyl-[acp] => (3R)-3-Hydroxyhexanoyl-[acyl-carrier protein]. (3R)-3-Hydroxyhexanoyl-[acyl-carrier protein] + NADP+ <=> 3-Oxohexanoyl-[acp] + NADPH + H+ (R04953, EC 1.1.1.100). Catalysed by 3-oxoacyl-[acyl-carrier protein] reductase: V8F66_04040, V8F66_06365, fabG, V8F66_09785, V8F66_10420, V8F66_17885, V8F66_20935, V8F66_22410.
7. (3R)-3-Hydroxyhexanoyl-[acyl-carrier protein] => trans-Hex-2-enoyl-[acp]. (3R)-3-Hydroxyhexanoyl-[acyl-carrier protein] <=> trans-Hex-2-enoyl-[acp] + H2O (R04954, EC 4.2.1.59). Catalysed by 3-hydroxyacyl-[acyl-carrier protein] dehydratase / trans-2-decenoyl-[acyl-carrier protein] isomerase: fabA; 3-hydroxyacyl-[acyl-carrier-protein] dehydratase: fabZ.
8. trans-Hex-2-enoyl-[acp] => Hexanoyl-[acp]. Hexanoyl-[acp] + NAD+ <=> trans-Hex-2-enoyl-[acp] + NADH + H+ (R04955, EC 1.3.1.9). Catalysed by enoyl-[acyl-carrier protein] reductase I: fabI; enoyl-[acyl-carrier protein] reductase / trans-2-enoyl-CoA reductase (NAD+): fabV. Alternatively: Hexanoyl-[acp] + NADP+ <=> trans-Hex-2-enoyl-[acp] + NADPH + H+ (R04956, EC 1.3.1.10). Catalysed by enoyl-[acyl-carrier protein] reductase I: fabI.
9. Hexanoyl-[acp] + Malonyl-[acyl-carrier protein] => 3-Oxooctanoyl-[acp]. Hexanoyl-[acp] + Malonyl-[acyl-carrier protein] <=> 3-Oxooctanoyl-[acp] + CO2 + Acyl-carrier protein (R04957, EC 2.3.1.179, 2.3.1.41). Catalysed by 3-oxoacyl-[acyl-carrier-protein] synthase I: fabB; 3-oxoacyl-[acyl-carrier-protein] synthase II: fabF.
10. 3-Oxooctanoyl-[acp] => (3R)-3-Hydroxyoctanoyl-[acyl-carrier protein]. (3R)-3-Hydroxyoctanoyl-[acyl-carrier protein] + NADP+ <=> 3-Oxooctanoyl-[acp] + NADPH + H+ (R04536, EC 1.1.1.100). Catalysed by 3-oxoacyl-[acyl-carrier protein] reductase: V8F66_04040, V8F66_06365, fabG, V8F66_09785, V8F66_10420, V8F66_17885, V8F66_20935, V8F66_22410.
11. (3R)-3-Hydroxyoctanoyl-[acyl-carrier protein] => trans-Oct-2-enoyl-[acp]. (3R)-3-Hydroxyoctanoyl-[acyl-carrier protein] <=> trans-Oct-2-enoyl-[acp] + H2O (R04537, EC 4.2.1.59). Catalysed by 3-hydroxyacyl-[acyl-carrier protein] dehydratase / trans-2-decenoyl-[acyl-carrier protein] isomerase: fabA; 3-hydroxyacyl-[acyl-carrier-protein] dehydratase: fabZ.
12. trans-Oct-2-enoyl-[acp] => Octanoyl-[acp]. Octanoyl-[acp] + NAD+ <=> trans-Oct-2-enoyl-[acp] + NADH + H+ (R04958, EC 1.3.1.9). Catalysed by enoyl-[acyl-carrier protein] reductase I: fabI; enoyl-[acyl-carrier protein] reductase / trans-2-enoyl-CoA reductase (NAD+): fabV. Alternatively: Octanoyl-[acp] + NADP+ <=> trans-Oct-2-enoyl-[acp] + NADPH + H+ (R04959, EC 1.3.1.10). Catalysed by enoyl-[acyl-carrier protein] reductase I: fabI.
13. Octanoyl-[acp] + Malonyl-[acyl-carrier protein] => 3-Oxodecanoyl-[acp]. Octanoyl-[acp] + Malonyl-[acyl-carrier protein] <=> 3-Oxodecanoyl-[acp] + CO2 + Acyl-carrier protein (R04960, EC 2.3.1.179, 2.3.1.41). Catalysed by 3-oxoacyl-[acyl-carrier-protein] synthase I: fabB; 3-oxoacyl-[acyl-carrier-protein] synthase II: fabF.
14. 3-Oxodecanoyl-[acp] => (3R)-3-Hydroxydecanoyl-[acyl-carrier protein]. (3R)-3-Hydroxydecanoyl-[acyl-carrier protein] + NADP+ <=> 3-Oxodecanoyl-[acp] + NADPH (R04534, EC 1.1.1.100). Catalysed by 3-oxoacyl-[acyl-carrier protein] reductase: V8F66_04040, V8F66_06365, fabG, V8F66_09785, V8F66_10420, V8F66_17885, V8F66_20935, V8F66_22410.
15. (3R)-3-Hydroxydecanoyl-[acyl-carrier protein] => trans-Dec-2-enoyl-[acp]. (3R)-3-Hydroxydecanoyl-[acyl-carrier protein] <=> trans-Dec-2-enoyl-[acp] + H2O (R04535, EC 4.2.1.59). Catalysed by 3-hydroxyacyl-[acyl-carrier protein] dehydratase / trans-2-decenoyl-[acyl-carrier protein] isomerase: fabA; 3-hydroxyacyl-[acyl-carrier-protein] dehydratase: fabZ.
16. trans-Dec-2-enoyl-[acp] => Decanoyl-[acp]. Decanoyl-[acp] + NAD+ <=> trans-Dec-2-enoyl-[acp] + NADH + H+ (R04961, EC 1.3.1.9). Catalysed by enoyl-[acyl-carrier protein] reductase I: fabI; enoyl-[acyl-carrier protein] reductase / trans-2-enoyl-CoA reductase (NAD+): fabV. Alternatively: Decanoyl-[acp] + NADP+ <=> trans-Dec-2-enoyl-[acp] + NADPH + H+ (R04962, EC 1.3.1.10). Catalysed by enoyl-[acyl-carrier protein] reductase I: fabI.
17. Decanoyl-[acp] + Malonyl-[acyl-carrier protein] => 3-Oxododecanoyl-[acp]. Decanoyl-[acp] + Malonyl-[acyl-carrier protein] <=> 3-Oxododecanoyl-[acp] + CO2 + Acyl-carrier protein (R04963, EC 2.3.1.179, 2.3.1.41). Catalysed by 3-oxoacyl-[acyl-carrier-protein] synthase I: fabB; 3-oxoacyl-[acyl-carrier-protein] synthase II: fabF.
18. 3-Oxododecanoyl-[acp] => (3R)-3-Hydroxydodecanoyl-[acyl-carrier protein]. (3R)-3-Hydroxydodecanoyl-[acyl-carrier protein] + NADP+ <=> 3-Oxododecanoyl-[acp] + NADPH + H+ (R04964, EC 1.1.1.100). Catalysed by 3-oxoacyl-[acyl-carrier protein] reductase: V8F66_04040, V8F66_06365, fabG, V8F66_09785, V8F66_10420, V8F66_17885, V8F66_20935, V8F66_22410.
19. (3R)-3-Hydroxydodecanoyl-[acyl-carrier protein] => trans-Dodec-2-enoyl-[acp]. (3R)-3-Hydroxydodecanoyl-[acyl-carrier protein] <=> trans-Dodec-2-enoyl-[acp] + H2O (R04965, EC 4.2.1.59). Catalysed by 3-hydroxyacyl-[acyl-carrier protein] dehydratase / trans-2-decenoyl-[acyl-carrier protein] isomerase: fabA; 3-hydroxyacyl-[acyl-carrier-protein] dehydratase: fabZ.
20. trans-Dodec-2-enoyl-[acp] => Dodecanoyl-[acyl-carrier protein]. Dodecanoyl-[acyl-carrier protein] + NAD+ <=> trans-Dodec-2-enoyl-[acp] + NADH + H+ (R04724, EC 1.3.1.9). Catalysed by enoyl-[acyl-carrier protein] reductase I: fabI; enoyl-[acyl-carrier protein] reductase / trans-2-enoyl-CoA reductase (NAD+): fabV. Alternatively: Dodecanoyl-[acyl-carrier protein] + NADP+ <=> trans-Dodec-2-enoyl-[acp] + NADPH + H+ (R04725, EC 1.3.1.10). Catalysed by enoyl-[acyl-carrier protein] reductase I: fabI.
21. Dodecanoyl-[acyl-carrier protein] + Malonyl-[acyl-carrier protein] => 3-Oxotetradecanoyl-[acp]. Dodecanoyl-[acyl-carrier protein] + Malonyl-[acyl-carrier protein] <=> 3-Oxotetradecanoyl-[acp] + CO2 + Acyl-carrier protein (R04726, EC 2.3.1.179, 2.3.1.41). Catalysed by 3-oxoacyl-[acyl-carrier-protein] synthase I: fabB; 3-oxoacyl-[acyl-carrier-protein] synthase II: fabF.
22. 3-Oxotetradecanoyl-[acp] => (3R)-3-Hydroxytetradecanoyl-[acyl-carrier protein]. (3R)-3-Hydroxytetradecanoyl-[acyl-carrier protein] + NADP+ <=> 3-Oxotetradecanoyl-[acp] + NADPH + H+ (R04566, EC 1.1.1.100). Catalysed by 3-oxoacyl-[acyl-carrier protein] reductase: V8F66_04040, V8F66_06365, fabG, V8F66_09785, V8F66_10420, V8F66_17885, V8F66_20935, V8F66_22410.
23. (3R)-3-Hydroxytetradecanoyl-[acyl-carrier protein] => trans-Tetradec-2-enoyl-[acp]. (3R)-3-Hydroxytetradecanoyl-[acyl-carrier protein] <=> trans-Tetradec-2-enoyl-[acp] + H2O (R04568, EC 4.2.1.59). Catalysed by 3-hydroxyacyl-[acyl-carrier protein] dehydratase / trans-2-decenoyl-[acyl-carrier protein] isomerase: fabA; 3-hydroxyacyl-[acyl-carrier-protein] dehydratase: fabZ.
24. trans-Tetradec-2-enoyl-[acp] => Tetradecanoyl-[acp]. Tetradecanoyl-[acp] + NAD+ <=> trans-Tetradec-2-enoyl-[acp] + NADH + H+ (R04966, EC 1.3.1.9). Catalysed by enoyl-[acyl-carrier protein] reductase I: fabI; enoyl-[acyl-carrier protein] reductase / trans-2-enoyl-CoA reductase (NAD+): fabV. Alternatively: Tetradecanoyl-[acp] + NADP+ <=> trans-Tetradec-2-enoyl-[acp] + NADPH + H+ (R04967, EC 1.3.1.10). Catalysed by enoyl-[acyl-carrier protein] reductase I: fabI.
25. Tetradecanoyl-[acp] + Malonyl-[acyl-carrier protein] => 3-Oxohexadecanoyl-[acp]. Tetradecanoyl-[acp] + Malonyl-[acyl-carrier protein] <=> 3-Oxohexadecanoyl-[acp] + CO2 + Acyl-carrier protein (R04968, EC 2.3.1.179, 2.3.1.41). Catalysed by 3-oxoacyl-[acyl-carrier-protein] synthase I: fabB; 3-oxoacyl-[acyl-carrier-protein] synthase II: fabF.
26. 3-Oxohexadecanoyl-[acp] => (3R)-3-Hydroxypalmitoyl-[acyl-carrier protein]. (3R)-3-Hydroxypalmitoyl-[acyl-carrier protein] + NADP+ <=> 3-Oxohexadecanoyl-[acp] + NADPH + H+ (R04543, EC 1.1.1.100). Catalysed by 3-oxoacyl-[acyl-carrier protein] reductase: V8F66_04040, V8F66_06365, fabG, V8F66_09785, V8F66_10420, V8F66_17885, V8F66_20935, V8F66_22410.
27. (3R)-3-Hydroxypalmitoyl-[acyl-carrier protein] => trans-Hexadec-2-enoyl-[acp]. (3R)-3-Hydroxypalmitoyl-[acyl-carrier protein] <=> trans-Hexadec-2-enoyl-[acp] + H2O (R04544, EC 4.2.1.59). Catalysed by 3-hydroxyacyl-[acyl-carrier protein] dehydratase / trans-2-decenoyl-[acyl-carrier protein] isomerase: fabA; 3-hydroxyacyl-[acyl-carrier-protein] dehydratase: fabZ.
28. trans-Hexadec-2-enoyl-[acp] => Hexadecanoyl-[acp]. Hexadecanoyl-[acp] + NAD+ <=> trans-Hexadec-2-enoyl-[acp] + NADH + H+ (R04969, EC 1.3.1.9). Catalysed by enoyl-[acyl-carrier protein] reductase I: fabI; enoyl-[acyl-carrier protein] reductase / trans-2-enoyl-CoA reductase (NAD+): fabV. Alternatively: Hexadecanoyl-[acp] + NADP+ <=> trans-Hexadec-2-enoyl-[acp] + NADPH + H+ (R04970, EC 1.3.1.10). Catalysed by enoyl-[acyl-carrier protein] reductase I: fabI.

## beta-Oxidation (module M00087, complete in this genome)
1. Palmitoyl-CoA => trans-Hexadec-2-enoyl-CoA. Palmitoyl-CoA + FAD <=> trans-Hexadec-2-enoyl-CoA + FADH2 (R01279, EC 1.3.99.-). Catalysed by acyl-CoA dehydrogenase: V8F66_09495.
2. trans-Hexadec-2-enoyl-CoA <=> (S)-3-Hydroxyhexadecanoyl-CoA. (S)-3-Hydroxyhexadecanoyl-CoA <=> trans-Hexadec-2-enoyl-CoA + H2O (R04738, EC 4.2.1.17). Catalysed by 3-hydroxyacyl-CoA dehydrogenase / enoyl-CoA hydratase / 3-hydroxybutyryl-CoA epimerase / enoyl-CoA isomerase: fadB (V8F66_13045).
3. (S)-3-Hydroxyhexadecanoyl-CoA <=> 3-Oxopalmitoyl-CoA. (S)-3-Hydroxyhexadecanoyl-CoA + NAD+ <=> 3-Oxopalmitoyl-CoA + NADH + H+ (R04737, EC 1.1.1.35). Catalysed by 3-hydroxyacyl-CoA dehydrogenase / enoyl-CoA hydratase / 3-hydroxybutyryl-CoA epimerase / enoyl-CoA isomerase: fadB; 3-hydroxyacyl-CoA dehydrogenase: V8F66_11225.
4. 3-Oxopalmitoyl-CoA <=> Tetradecanoyl-CoA + Acetyl-CoA. Tetradecanoyl-CoA + Acetyl-CoA <=> CoA + 3-Oxopalmitoyl-CoA (R03991, EC 2.3.1.16). Catalysed by acetyl-CoA acyltransferase: V8F66_01150, fadA (V8F66_13040).
5. Tetradecanoyl-CoA => trans-Tetradec-2-enoyl-CoA. Tetradecanoyl-CoA + FAD <=> trans-Tetradec-2-enoyl-CoA + FADH2 (R03990, EC 1.3.99.-). Catalysed by acyl-CoA dehydrogenase: V8F66_09495.
6. trans-Tetradec-2-enoyl-CoA <=> (S)-3-Hydroxytetradecanoyl-CoA. (S)-3-Hydroxytetradecanoyl-CoA <=> trans-Tetradec-2-enoyl-CoA + H2O (R04740, EC 4.2.1.17). Catalysed by 3-hydroxyacyl-CoA dehydrogenase / enoyl-CoA hydratase / 3-hydroxybutyryl-CoA epimerase / enoyl-CoA isomerase: fadB.
7. (S)-3-Hydroxytetradecanoyl-CoA <=> 3-Oxotetradecanoyl-CoA. (S)-3-Hydroxytetradecanoyl-CoA + NAD+ <=> 3-Oxotetradecanoyl-CoA + NADH (R04739, EC 1.1.1.35). Catalysed by 3-hydroxyacyl-CoA dehydrogenase / enoyl-CoA hydratase / 3-hydroxybutyryl-CoA epimerase / enoyl-CoA isomerase: fadB; 3-hydroxyacyl-CoA dehydrogenase: V8F66_11225.
8. 3-Oxotetradecanoyl-CoA <=> Lauroyl-CoA + Acetyl-CoA. Lauroyl-CoA + Acetyl-CoA <=> CoA + 3-Oxotetradecanoyl-CoA (R03858, EC 2.3.1.16). Catalysed by acetyl-CoA acyltransferase: V8F66_01150, fadA.
9. Lauroyl-CoA => 2-trans-Dodecenoyl-CoA. Lauroyl-CoA + FAD <=> 2-trans-Dodecenoyl-CoA + FADH2 (R03857, EC 1.3.99.-). Catalysed by acyl-CoA dehydrogenase: V8F66_09495.
10. 2-trans-Dodecenoyl-CoA <=> (S)-3-Hydroxydodecanoyl-CoA. (S)-3-Hydroxydodecanoyl-CoA <=> 2-trans-Dodecenoyl-CoA + H2O (R04170, EC 4.2.1.17). Catalysed by 3-hydroxyacyl-CoA dehydrogenase / enoyl-CoA hydratase / 3-hydroxybutyryl-CoA epimerase / enoyl-CoA isomerase: fadB.
11. (S)-3-Hydroxydodecanoyl-CoA <=> 3-Oxododecanoyl-CoA. (S)-3-Hydroxydodecanoyl-CoA + NAD+ <=> 3-Oxododecanoyl-CoA + NADH + H+ (R04741, EC 1.1.1.35). Catalysed by 3-hydroxyacyl-CoA dehydrogenase / enoyl-CoA hydratase / 3-hydroxybutyryl-CoA epimerase / enoyl-CoA isomerase: fadB; 3-hydroxyacyl-CoA dehydrogenase: V8F66_11225.
12. 3-Oxododecanoyl-CoA <=> Decanoyl-CoA + Acetyl-CoA. Decanoyl-CoA + Acetyl-CoA <=> CoA + 3-Oxododecanoyl-CoA (R04742, EC 2.3.1.16). Catalysed by acetyl-CoA acyltransferase: V8F66_01150, fadA.
13. Decanoyl-CoA => trans-Dec-2-enoyl-CoA. Decanoyl-CoA + FAD <=> trans-Dec-2-enoyl-CoA + FADH2 (R04754, EC 1.3.99.-). Catalysed by acyl-CoA dehydrogenase: V8F66_09495.
14. trans-Dec-2-enoyl-CoA <=> (S)-Hydroxydecanoyl-CoA. (S)-Hydroxydecanoyl-CoA <=> trans-Dec-2-enoyl-CoA + H2O (R04744, EC 4.2.1.17). Catalysed by 3-hydroxyacyl-CoA dehydrogenase / enoyl-CoA hydratase / 3-hydroxybutyryl-CoA epimerase / enoyl-CoA isomerase: fadB.
15. (S)-Hydroxydecanoyl-CoA <=> 3-Oxodecanoyl-CoA. (S)-Hydroxydecanoyl-CoA + NAD+ <=> 3-Oxodecanoyl-CoA + NADH + H+ (R04743, EC 1.1.1.35). Catalysed by 3-hydroxyacyl-CoA dehydrogenase: V8F66_11225.
16. 3-Oxodecanoyl-CoA <=> Octanoyl-CoA + Acetyl-CoA. Octanoyl-CoA + Acetyl-CoA <=> CoA + 3-Oxodecanoyl-CoA (R03778, EC 2.3.1.16). Catalysed by acetyl-CoA acyltransferase: V8F66_01150, fadA.
17. Octanoyl-CoA => trans-Oct-2-enoyl-CoA. Octanoyl-CoA + FAD <=> trans-Oct-2-enoyl-CoA + FADH2 (R03777, EC 1.3.99.-). Catalysed by acyl-CoA dehydrogenase: V8F66_09495.
18. trans-Oct-2-enoyl-CoA <=> (S)-3-Hydroxyoctanoyl-CoA. (S)-3-Hydroxyoctanoyl-CoA <=> trans-Oct-2-enoyl-CoA + H2O (R04746, EC 4.2.1.17). Catalysed by 3-hydroxyacyl-CoA dehydrogenase / enoyl-CoA hydratase / 3-hydroxybutyryl-CoA epimerase / enoyl-CoA isomerase: fadB.
19. (S)-3-Hydroxyoctanoyl-CoA <=> 3-Oxooctanoyl-CoA. (S)-3-Hydroxyoctanoyl-CoA + NAD+ <=> 3-Oxooctanoyl-CoA + NADH + H+ (R04745, EC 1.1.1.35). Catalysed by 3-hydroxyacyl-CoA dehydrogenase / enoyl-CoA hydratase / 3-hydroxybutyryl-CoA epimerase / enoyl-CoA isomerase: fadB; 3-hydroxyacyl-CoA dehydrogenase: V8F66_11225.
20. 3-Oxooctanoyl-CoA <=> Hexanoyl-CoA + Acetyl-CoA. Hexanoyl-CoA + Acetyl-CoA <=> CoA + 3-Oxooctanoyl-CoA (R04747, EC 2.3.1.16). Catalysed by acetyl-CoA acyltransferase: V8F66_01150, fadA.
21. Hexanoyl-CoA => trans-Hex-2-enoyl-CoA. Hexanoyl-CoA + FAD <=> trans-Hex-2-enoyl-CoA + FADH2 (R04751, EC 1.3.99.-). Catalysed by acyl-CoA dehydrogenase: V8F66_09495.
22. trans-Hex-2-enoyl-CoA <=> (S)-Hydroxyhexanoyl-CoA. (S)-Hydroxyhexanoyl-CoA <=> trans-Hex-2-enoyl-CoA + H2O (R04749, EC 4.2.1.17). Catalysed by 3-hydroxyacyl-CoA dehydrogenase / enoyl-CoA hydratase / 3-hydroxybutyryl-CoA epimerase / enoyl-CoA isomerase: fadB.
23. (S)-Hydroxyhexanoyl-CoA <=> 3-Oxohexanoyl-CoA. (S)-Hydroxyhexanoyl-CoA + NAD+ <=> 3-Oxohexanoyl-CoA + NADH + H+ (R04748, EC 1.1.1.35). Catalysed by 3-hydroxyacyl-CoA dehydrogenase / enoyl-CoA hydratase / 3-hydroxybutyryl-CoA epimerase / enoyl-CoA isomerase: fadB; 3-hydroxyacyl-CoA dehydrogenase: V8F66_11225.
24. 3-Oxohexanoyl-CoA <=> Butanoyl-CoA + Acetyl-CoA. Acetyl-CoA + Butanoyl-CoA <=> CoA + 3-Oxohexanoyl-CoA (R01177, EC 2.3.1.16, 2.3.1.9). Catalysed by acetyl-CoA C-acetyltransferase: V8F66_01625, V8F66_13190, V8F66_21120, V8F66_22420; acetyl-CoA acyltransferase: V8F66_01150, fadA.
25. Butanoyl-CoA <=> Crotonoyl-CoA. Butanoyl-CoA + FAD <=> FADH2 + Crotonoyl-CoA (R01175, EC 1.3.99.-). Catalysed by acyl-CoA dehydrogenase: V8F66_09495.
26. Crotonoyl-CoA <=> (S)-3-Hydroxybutanoyl-CoA. (S)-3-Hydroxybutanoyl-CoA <=> Crotonoyl-CoA + H2O (R03026, EC 4.2.1.17). Catalysed by 3-hydroxyacyl-CoA dehydrogenase / enoyl-CoA hydratase / 3-hydroxybutyryl-CoA epimerase / enoyl-CoA isomerase: fadB.
27. (S)-3-Hydroxybutanoyl-CoA <=> Acetoacetyl-CoA. (S)-3-Hydroxybutanoyl-CoA + NAD+ <=> Acetoacetyl-CoA + NADH + H+ (R01975, EC 1.1.1.35). Catalysed by 3-hydroxyacyl-CoA dehydrogenase / enoyl-CoA hydratase / 3-hydroxybutyryl-CoA epimerase / enoyl-CoA isomerase: fadB; 3-hydroxyacyl-CoA dehydrogenase: V8F66_11225.
28. Acetoacetyl-CoA <=> Acetyl-CoA. 2 Acetyl-CoA <=> CoA + Acetoacetyl-CoA (R00238, EC 2.3.1.16, 2.3.1.9). Catalysed by acetyl-CoA C-acetyltransferase: V8F66_01625, V8F66_13190, V8F66_21120, V8F66_22420; acetyl-CoA acyltransferase: V8F66_01150, fadA.

## Fatty acid biosynthesis, initiation (module M00082, complete in this genome)
1. Acetyl-CoA => Malonyl-CoA. ATP + Acetyl-CoA + HCO3- <=> ADP + Orthophosphate + Malonyl-CoA (R00742, EC 6.4.1.2). Catalysed by acetyl-CoA carboxylase, biotin carboxylase subunit: accC (V8F66_09875); acetyl-CoA carboxylase carboxyl transferase subunit alpha: accA (V8F66_02535); acetyl-CoA carboxylase carboxyl transferase subunit beta: accD (V8F66_11965); acetyl-CoA carboxylase biotin carboxyl carrier protein: accB (V8F66_09880).
2. Malonyl-CoA => Malonyl-[acyl-carrier protein]. Malonyl-CoA + Acyl-carrier protein <=> CoA + Malonyl-[acyl-carrier protein] (R01626, EC 2.3.1.39). Catalysed by [acyl-carrier-protein] S-malonyltransferase: fabD (V8F66_08610).
3. From the substrate of step 1: Acetyl-CoA => Acetyl-[acyl-carrier protein]. Reaction R01624. No gene is listed for this step.
4. Acetyl-[acyl-carrier protein] + Malonyl-[acyl-carrier protein] => Acetoacetyl-[acp]. Reaction R04355 (fabB, fabF), as in step 1 of module M00083.
Alternative to steps 3-4: Acetyl-CoA + Malonyl-[acyl-carrier protein] => Acetoacetyl-[acp]. Acetyl-CoA + Malonyl-[acyl-carrier protein] <=> Acetoacetyl-[acp] + CoA + CO2 (R10707, EC 2.3.1.180). Catalysed by acetoacetyl-[acyl-carrier protein] synthase: V8F66_16960.

## Further reactions
Hexadecanoic acid => Palmitoyl-CoA. ATP + Hexadecanoic acid + CoA <=> AMP + Palmitoyl-CoA + Diphosphate (R01280, EC 6.2.1.3). Catalysed by long-chain-fatty-acid---CoA ligase: V8F66_11270, V8F66_13315.
Hexadecanoyl-[acp] => 3-Oxostearoyl-[acp]. Hexadecanoyl-[acp] + Malonyl-[acyl-carrier protein] <=> 3-Oxostearoyl-[acp] + Acyl-carrier protein + CO2 (R07762, EC 2.3.1.179, 2.3.1.41). Catalysed by 3-oxoacyl-[acyl-carrier-protein] synthase I: fabB; 3-oxoacyl-[acyl-carrier-protein] synthase II: fabF.
3-Oxostearoyl-[acp] => (3R)-3-Hydroxyoctadecanoyl-[acyl-carrier protein]. 3-Oxostearoyl-[acp] + NADPH + H+ <=> (3R)-3-Hydroxyoctadecanoyl-[acyl-carrier protein] + NADP+ (R07763, EC 1.1.1.100). Catalysed by 3-oxoacyl-[acyl-carrier protein] reductase: V8F66_04040, V8F66_06365, fabG, V8F66_09785, V8F66_10420, V8F66_17885, V8F66_20935, V8F66_22410.
(3R)-3-Hydroxyoctadecanoyl-[acyl-carrier protein] => (2E)-Octadecenoyl-[acp]. (3R)-3-Hydroxyoctadecanoyl-[acyl-carrier protein] <=> (2E)-Octadecenoyl-[acp] + H2O (R07764, EC 2.3.1.-, 4.2.1.-). Catalysed by 3-hydroxyacyl-[acyl-carrier-protein] dehydratase: fabZ.
(2E)-Octadecenoyl-[acp] => Octadecanoyl-[acyl-carrier protein]. (2E)-Octadecenoyl-[acp] + NADH + H+ <=> Octadecanoyl-[acyl-carrier protein] + NAD+ (R07765, EC 1.3.1.9). Catalysed by enoyl-[acyl-carrier protein] reductase I: fabI.

## Modules complete in this genome
beta-Oxidation, acyl-CoA synthesis (M00086)
Fatty acid biosynthesis, initiation (M00082)
Fatty acid biosynthesis, elongation (M00083)
beta-Oxidation (M00087)
